One subsystem of MGYG000311580.gff (ParkinsonLab/ChickenGIT_modeling), a genome-scale metabolic model of an organism or community that the file does not name: 5 reactions and 1 gene.

1. GTP 7,8-8,9-dihydrolase, EC 3.5.4.16
   H2O + GTP -> 2 H+ + Formate + 7,8-Dihydroneopterin 3'-triphosphate  (cytosol)
   Genes: MGYG000311580_10_28901_29404

2. formamidopyrimidine nucleoside triphosphate amidohydrolase, EC 3.5.4.16
   H2O + Formamidopyrimidine nucleoside triphosphate <-> H+ + Formate + 2,5-Diaminopyrimidine nucleoside triphosphate  (cytosol)
   Genes: MGYG000311580_10_28901_29404

3. 2,5-Diaminopyrimidine nucleoside triphosphate mutase, EC 3.5.4.16
   2,5-Diaminopyrimidine nucleoside triphosphate <-> 2,5-Diamino-6-(5'-triphosphoryl-3',4'-trihydroxy-2'-oxopentyl)- amino-4-oxopyrimidine  (cytosol)
   Genes: MGYG000311580_10_28901_29404

4. 2-Amino-4-hydroxy-6-(erythro-1,2,3-trihydroxypropyl) dihydropteridine triphosphate hydrolase, EC 3.5.4.16
   2,5-Diamino-6-(5'-triphosphoryl-3',4'-trihydroxy-2'-oxopentyl)- amino-4-oxopyrimidine -> H2O + 7,8-Dihydroneopterin 3'-triphosphate  (cytosol)
   Genes: MGYG000311580_10_28901_29404

5. GTP 8,9-hydrolase, EC 3.5.4.16
   H2O + GTP -> H+ + Formamidopyrimidine nucleoside triphosphate  (cytosol)
   Genes: MGYG000311580_10_28901_29404

Subsystem: threo-tetrahydrobiopterin biosynthesis